A KEGG organism pathway
Organism: Sphingomonas sp. FARSPH (Prokaryotes > Bacteria > Alphaproteobacteria > Sphingomonas)
Projected from a reference pathway through KEGG orthologs, so not all of it need apply to this organism.

Reactions
  Chloroacetaldehyde => Chloroacetic acid. Chloroacetaldehyde + NAD+ + H2O <=> Chloroacetic acid + NADH + H+ (R05286, EC 1.2.1.3). Catalysed by aldehyde dehydrogenase (NAD+): DM480_12270.
  trans-3-Chloro-2-propene-1-ol => trans-3-Chloroallyl aldehyde. trans-3-Chloro-2-propene-1-ol + NAD+ <=> trans-3-Chloroallyl aldehyde + NADH + H+ (R05233, EC 1.1.1.1). Catalysed by S-(hydroxymethyl)glutathione dehydrogenase / alcohol dehydrogenase: DM480_00090, DM480_04935, DM480_14720; alcohol dehydrogenase, propanol-preferring: DM480_16120.
  trans-3-Chloroallyl aldehyde => trans-3-Chloroacrylic acid. trans-3-Chloroallyl aldehyde + H2O <=> trans-3-Chloroacrylic acid + 2 H+ (R05237, EC 1.2.1.3). Catalysed by aldehyde dehydrogenase (NAD+): DM480_12270.
  cis-3-Chloro-2-propene-1-ol => cis-3-Chloroallyl aldehyde. cis-3-Chloro-2-propene-1-ol + NAD+ <=> cis-3-Chloroallyl aldehyde + NADH + H+ (R05234, EC 1.1.1.1). Catalysed by S-(hydroxymethyl)glutathione dehydrogenase / alcohol dehydrogenase: DM480_00090, DM480_04935, DM480_14720; alcohol dehydrogenase, propanol-preferring: DM480_16120.
  cis-3-Chloroallyl aldehyde => cis-3-Chloroacrylic acid. cis-3-Chloroallyl aldehyde + H2O <=> cis-3-Chloroacrylic acid + 2 H+ (R05238, EC 1.2.1.3). Catalysed by aldehyde dehydrogenase (NAD+): DM480_12270.

This pathway is Chloroalkane and chloroalkene degradation - Sphingomonas sp. FARSPH.
KEGG pathway sphf00625
Class: Metabolism > Xenobiotics biodegradation and metabolism
